Shen2019 (dwgoblue/SCOOTI): Transport, Extracellular (part 2 of 3)
Organism: Homo sapiens
511 reactions and 194 genes.

- L-Glutamine [cytosol] + L-Threonine [extracellular space] ⇌ L-Glutamine [extracellular space] + L-Threonine [cytosol]. L-threonine/glycine reversible exchange, encoded by SLC7A10 and SLC3A2.
- Sodium [extracellular space] + L-Serine [cytosol] + L-Threonine [extracellular space] ⇌ Sodium [cytosol] + L-Serine [extracellular space] + L-Threonine [cytosol]. L-serine/L-threonine Na-dependent exchange (Thr-L in), encoded by SLC1A4 or SLC1A5.
- L-Lysine [cytosol] + Sodium [extracellular space] + L-Serine [extracellular space] ⇌ L-Lysine [extracellular space] + Sodium [cytosol] + L-Serine [cytosol]. Serine/Lysine Na-dependent exchange (Ser in), encoded by SLC7A7 and SLC3A1.
- L-Arginine [extracellular space] + L-Lysine [cytosol] ⇌ L-Arginine [cytosol] + L-Lysine [extracellular space]. Arginine/Lysine exchanger (Arg in), encoded by SLC7A6 and SLC3A2.
- L-Arginine [extracellular space] + Sodium [extracellular space] ⇌ L-Arginine [cytosol] + Sodium [cytosol]. L-arginine transport in via sodium symport, encoded by SLC6A14.
- L-Arginine [extracellular space] ⇌ L-Arginine [cytosol]. L-arginine transport via diffusion (extracellular to cytosol), encoded by SLC7A3 or SLC38A4 or SLC7A2 or SLC7A1.
- L-Lysine [extracellular space] + Sodium [extracellular space] ⇌ L-Lysine [cytosol] + Sodium [cytosol]. L-lysine transport in via sodium symport, encoded by SLC6A14 or SLC22A5.
- L-Lysine [extracellular space] ⇌ L-Lysine [cytosol]. L-lysine transport via diffusion (extracellular to cytosol), encoded by SLC7A3 or SLC38A4 or SLC7A2 or SLC7A1.
- Sodium [extracellular space] + L-Serine [extracellular space] ⇌ Sodium [cytosol] + L-Serine [cytosol]. L-serine via sodium symport, encoded by SLC38A1 or SLC6A14 or SLC38A2 or SLC38A4.
- H+ [cytosol] + 2 Sodium [extracellular space] + L-Serine [extracellular space] ⇌ H+ [extracellular space] + 2 Sodium [cytosol] + L-Serine [cytosol]. Serine transport (Na, H coupled), encoded by SLC38A5.
- Sodium [extracellular space] + L-Threonine [extracellular space] ⇌ Sodium [cytosol] + L-Threonine [cytosol]. L-threonine  via sodium symport, encoded by SLC6A14 or SLC38A1 or SLC38A2.
- ATP [cytosol] + L-Glutamate [cytosol] + H2O [cytosol] ⇌ ADP [cytosol] + L-Glutamate [extracellular space] + H+ [cytosol] + Phosphate [cytosol]. L-glutamate secretion via secretory vesicle (ATP driven) (EC 3.6.3.21), encoded by SLC17A6 or SLC17A8 or SLC17A7.
- ATP [cytosol] + H2O [cytosol] + potassium [extracellular space] ⇌ ADP [cytosol] + H+ [extracellular space] + potassium [cytosol] + Phosphate [cytosol]. H+/K+ gastric/non-gastric P-ATPase and ABC ATPase (EC 3.6.3.10, 3.6.3.12), encoded by ATP4A and ATP4B.
- Calcium [extracellular space] + potassium [extracellular space] + 4 Sodium [cytosol] ⇌ Calcium [cytosol] + potassium [cytosol] + 4 Sodium [extracellular space]. Na+/Ca2+-K+ exchange, encoded by SLC24A4 or SLC24A3 or SLC24A1 or SLC24A4 or SLC24A2 or SLC24A4.
- ATP [cytosol] + 2 Calcium [cytosol] + H2O [cytosol] ⇌ ADP [cytosol] + 2 Calcium [extracellular space] + H+ [extracellular space] + Phosphate [cytosol]. Ca ATPase, encoded by ATP2B3 or ATP2B2 or ATP2B1 or ATP2B4.
- Calcium [cytosol] + 3 Sodium [extracellular space] ⇌ Calcium [extracellular space] + 3 Sodium [cytosol]. calcium / sodium antiporter (1:3), reversible, encoded by SLC8A3 or SLC8A3 or SLC8A3 or SLC8A1 or SLC8A3 or SLC8A3 or SLC8A2 or SLC8A3.
- Calcium [extracellular space] + 4 Sodium [cytosol] + Ammonium [extracellular space] ⇌ Calcium [cytosol] + 4 Sodium [extracellular space] + Ammonium [cytosol]. Na+/Ca2+-NH4+ exchange, encoded by SLC24A1 or SLC24A2.
- ATP [cytosol] + H2O [cytosol] + 2 potassium [extracellular space] + 3 Sodium [cytosol] ⇌ ADP [cytosol] + H+ [cytosol] + 2 potassium [cytosol] + 3 Sodium [extracellular space] + Phosphate [cytosol]. Na+/K+ exchanging ATPase (EC 3.6.3.9), encoded by (ATP1B1 and ATP1A3) or (ATP1A2 and ATP1B4) or (ATP1B3 and ATP1A1) or (ATP1B1 and ATP1A4) or (ATP1B2 and ATP1A3) or (ATP1B2 and ATP1A1) or (ATP1B2 and ATP1A2) or (ATP1B1 and ATP1A1) or (ATP1B4 and ATP1A1) or (ATP1A4 and ATP1B4) or (ATP1B1 and ATP1A2).
- 2 potassium [cytosol] + 2 Sodium [extracellular space] + Serotonin [extracellular space] ⇌ 2 potassium [extracellular space] + 2 Sodium [cytosol] + Serotonin [cytosol]. Seratonin reversible transport in via sodium symport/potassium antiport (1:2), encoded by SLC6A4.
- Serotonin [extracellular space] ⇌ Serotonin [cytosol]. Serotonin uniport, encoded by SLC22A1 or SLC22A2 or SLC22A2.
- Iodide [extracellular space] ⇌ Iodide [cytosol]. Iodide uniport, encoded by SLC5A8.
- Iodide [extracellular space] + 2 Sodium [extracellular space] ⇌ Iodide [cytosol] + 2 Sodium [cytosol]. Na+ / iodide cotransport, encoded by SLC5A5.
- Folate [extracellular space] + hydroxide ion [cytosol] ⇌ Folate [cytosol] + hydroxide ion [extracellular space]. folate transport via anion exchange, encoded by SLC19A1 or SLC19A1.
- hydroxide ion [cytosol] + 5,6,7,8-Tetrahydrofolate [extracellular space] ⇌ hydroxide ion [extracellular space] + 5,6,7,8-Tetrahydrofolate [cytosol]. tetrahydrofolate transport via anion exchange, encoded by SLC19A1 or SLC19A1.
- hydroxide ion [cytosol] + Thiamin monophosphate [extracellular space] ⇌ hydroxide ion [extracellular space] + Thiamin monophosphate [cytosol]. Thiamine monophosphate transport in via anion antiport, encoded by SLC19A1 or SLC19A1.
- 3 hydroxide ion [extracellular space] + Thiamin triphosphate [cytosol] ⇌ 3 hydroxide ion [cytosol] + Thiamin triphosphate [extracellular space]. Thiamine triphosphate transport in via anion antiport, encoded by SLC19A1 or SLC19A1.
- 6 beta hydroxy testosterone [cytosol] ⇌ 6 beta hydroxy testosterone [extracellular space]. hydroxylated testosterone transport, no gene assigned.
- L-Arabinitol [cytosol] ⇌ L-Arabinitol [extracellular space]. L-arabinitol transport via passive diffusion, no gene assigned.
- Acetoacetate [extracellular space] + H+ [extracellular space] ⇌ Acetoacetate [cytosol] + H+ [cytosol]. acetoacetate transport via proton symport, encoded by SLC16A1 or SLC16A7.
- Acetaldehyde [extracellular space] ⇌ Acetaldehyde [cytosol]. acetaldehyde reversible transport, no gene assigned.
- Acetyl-CoA [cytosol] ⇌ Acetyl-CoA [Golgi apparatus]. acetyl-coa transport, encoded by SLC33A1.
- Acetone [extracellular space] + H+ [extracellular space] ⇌ Acetone [cytosol] + H+ [cytosol]. acetone transport via proton symport, encoded by SLC16A1 or SLC16A3 or SLC16A7.
- Type IIIA glycolipid [extracellular space] ⇌ Type IIIA glycolipid [cytosol]. blood group intracellular transport, no gene assigned.
- Type IIIAb [extracellular space] ⇌ Type IIIAb [cytosol]. blood group intracellular transport, no gene assigned.
- 3 Acetylcholine [cytosol] + 2 ATP [cytosol] + 2 H2O [cytosol] ⇌ 3 Acetylcholine [extracellular space] + 2 ADP [cytosol] + 2 H+ [cytosol] + 2 Phosphate [cytosol]. Acetylcholine secretion via secretory vesicle (ATP driven), encoded by SLC18A3.
- sialyl (1,3) sialyl (2,6) galactosylgloboside (homo sapiens) [cytosol] ⇌ sialyl (1,3) sialyl (2,6) galactosylgloboside (homo sapiens) [extracellular space]. acn13acngalgbside hs transport, no gene assigned.
- sialyl (2,3) sialyl (2,6) galactosylgloboside (homo sapiens) [cytosol] ⇌ sialyl (2,3) sialyl (2,6) galactosylgloboside (homo sapiens) [extracellular space]. acn23acngalgbside transport, no gene assigned.
- 3',8'-LD1 [extracellular space] ⇌ 3',8'-LD1 [cytosol]. blood group intracellular transport, no gene assigned.
- disialyl galactosylgloboside (homo sapiens) [cytosol] ⇌ disialyl galactosylgloboside (homo sapiens) [extracellular space]. acnacngalgbside hs transport, no gene assigned.
- VI3NeuAc-nLc6Cer [extracellular space] ⇌ VI3NeuAc-nLc6Cer [cytosol]. blood group intracellular transport, no gene assigned.
- Acetate [extracellular space] + H+ [extracellular space] ⇌ Acetate [cytosol] + H+ [cytosol]. acetate reversible transport via proton symport, no gene assigned.
- Adenine [extracellular space] ⇌ Adenine [cytosol]. adenine reversible transport, cytosol, encoded by SLC29A2.
- Adenosine [extracellular space] ⇌ Adenosine [cytosol]. adenosine facilated transport in cytosol, encoded by SLC29A2 or SLC29A1.
- Adenosine [extracellular space] + Sodium [extracellular space] ⇌ Adenosine [cytosol] + Sodium [cytosol]. adenosine transport (Na/Adn cotransport), encoded by SLC28A1 or SLC28A1 or SLC28A3 or SLC28A2.
- Adenosine [extracellular space] + 2 Sodium [extracellular space] ⇌ Adenosine [cytosol] + 2 Sodium [cytosol]. adenosine transport (1:2 Na/Adn cotransport), encoded by SLC28A3.
- ADPribose [extracellular space] ⇌ ADPribose [cytosol]. ADPribose transport, encoded by CD38.
- 3 Adrenaline [cytosol] + 2 ATP [cytosol] + 2 H2O [cytosol] ⇌ 2 ADP [cytosol] + 3 Adrenaline [extracellular space] + 2 H+ [cytosol] + 2 Phosphate [cytosol]. Adrenaline secretion via secretory vesicle (ATP driven), encoded by SLC18A1 or SLC18A2.
- aflatoxin B1 [extracellular space] ⇌ aflatoxin B1 [cytosol]. xenobiotic transport, no gene assigned.
- Etiocholan-3alpha-ol-17-one 3-glucuronide [cytosol] + ATP [cytosol] + H2O [cytosol] ⇌ ADP [cytosol] + Etiocholan-3alpha-ol-17-one 3-glucuronide [extracellular space] + H+ [cytosol] + Phosphate [cytosol]. glucuronidated compound transport, encoded by ABCC1.
- 2-Oxoglutarate [extracellular space] + 3 Sodium [extracellular space] ⇌ 2-Oxoglutarate [cytosol] + 3 Sodium [cytosol]. AKG transport via sodium symport, encoded by SLC13A3 or SLC13A3.
- Aldosterone [cytosol] ⇌ Aldosterone [extracellular space]. aldosterone transport, no gene assigned.
- androsterone glucuronide [cytosol] + ATP [cytosol] + H2O [cytosol] ⇌ ADP [cytosol] + androsterone glucuronide [extracellular space] + H+ [cytosol] + Phosphate [cytosol]. glucuronidated compound transport, encoded by ABCC1.
- Androsterone [extracellular space] ⇌ Androsterone [cytosol]. androsterone transport, no gene assigned.
- Antipyrene c [extracellular space] ⇌ Antipyrene c [cytosol]. xenobiotic transport, no gene assigned.
- alpha-Pinene-oxide [extracellular space] ⇌ alpha-Pinene-oxide [cytosol]. xenobiotic transport, no gene assigned.
- (+)-alpha-Pinene [extracellular space] ⇌ (+)-alpha-Pinene [cytosol]. xenobiotic transport, no gene assigned.
- 20alpha-Hydroxyprogesterone [extracellular space] ⇌ 20alpha-Hydroxyprogesterone [cytosol]. hydroxyprogesterone transport, no gene assigned.
- Aquacob(III)alamin [extracellular space] ⇌ Aquacob(III)alamin [cytosol]. Aquacob(III)alamin uptake, no gene assigned.
- L-Arabinose [extracellular space] ⇌ L-Arabinose [cytosol]. L-arabinoase extracellular transport, no gene assigned.
- L-Ascorbate [extracellular space] ⇌ L-Ascorbate [cytosol]. L-ascorbate transport via facilitated diffusion, no gene assigned.
- L-Ascorbate [extracellular space] + Sodium [extracellular space] ⇌ L-Ascorbate [cytosol] + Sodium [cytosol]. L-ascorbate transport via proton symport, encoded by SLC23A2 or SLC23A1 or SLC23A2 or SLC23A1.
- alpha-Tocopherol [extracellular space] ⇌ alpha-Tocopherol [cytosol]. alpha-Tocopherol (Vit. E) transport, no gene assigned.
- alpha-Tocotrienol [extracellular space] ⇌ alpha-Tocotrienol [cytosol]. alpha-tocotrienol (Vit. E) transport, no gene assigned.
- 3 beta-Alanine [cytosol] + ATP [cytosol] + H2O [cytosol] ⇌ ADP [cytosol] + 3 beta-Alanine [extracellular space] + H+ [cytosol] + Phosphate [cytosol]. B-alanine secretion via secretory vesicle (ATP driven), encoded by SLC32A1.
- (R)-3-Hydroxybutanoate [extracellular space] + H+ [extracellular space] ⇌ (R)-3-Hydroxybutanoate [cytosol] + H+ [cytosol]. (R)-3-Hydroxybutanoate transport via H+ symport, no gene assigned.
- Biotin [extracellular space] + H+ [extracellular space] ⇌ Biotin [cytosol] + H+ [cytosol]. Biotin reversible transport via proton symport, encoded by SLC16A1.
- ATP [cytosol] + Biotin [extracellular space] + H2O [cytosol] + 2 Sodium [extracellular space] ⇌ ADP [cytosol] + Biotin [cytosol] + H+ [cytosol] + 2 Sodium [cytosol] + Phosphate [cytosol]. Biotin transport via sodium symport, encoded by SLC5A6.
- Biotin [extracellular space] + H+ [cytosol] ⇌ Biotin [cytosol] + H+ [extracellular space]. Biotin uptake (antiport), encoded by SLC19A3.
- Butyrate (n-C4:0) [extracellular space] + H+ [extracellular space] ⇌ Butyrate (n-C4:0) [cytosol] + H+ [cytosol]. Butyrate transport via proton symport, reversible, encoded by SLC16A1.
- beta-tocopherol [extracellular space] ⇌ beta-tocopherol [cytosol]. beta-Tocopherol (Vit. E) transport, no gene assigned.
- Benzoate [extracellular space] ⇌ Benzoate [cytosol]. benzoate transport (diffusion), no gene assigned.
- ATP [cytosol] + cAMP [cytosol] + H2O [cytosol] ⇌ ADP [cytosol] + cAMP [extracellular space] + H+ [cytosol] + Phosphate [cytosol]. cAMP transport (ATP-dependent), encoded by ABCC4 or ABCC5 or ABCC5.
- beta-Carotene [extracellular space] ⇌ beta-Carotene [cytosol]. beta-carotene transport via diffusion, no gene assigned.
- (E)-carveol [extracellular space] ⇌ (E)-carveol [cytosol]. xenobiotic transport, no gene assigned.
- Calcitroic acid (D3) [cytosol] ⇌ Calcitroic acid (D3) [extracellular space]. Calcitroic acid transport from cytosol, no gene assigned.
- Cys-Gly [extracellular space] + 2 H+ [extracellular space] ⇌ Cys-Gly [cytosol] + 2 H+ [cytosol]. Cys-Gly transport in via proton symport, encoded by SLC15A2.
- 3',5'-Cyclic GMP [cytosol] + ATP [cytosol] + H2O [cytosol] ⇌ 3',5'-Cyclic GMP [extracellular space] + ADP [cytosol] + H+ [cytosol] + Phosphate [cytosol]. cGMP transport (ATP-dependent), encoded by ABCC4 or ABCC5 or ABCC5.
- Choline [extracellular space] + Sodium [extracellular space] ⇌ Choline [cytosol] + Sodium [cytosol]. choline, sodium cotransport, encoded by SLC5A7.
- Choline [extracellular space] ⇌ Choline [cytosol]. Choline uniport, encoded by SLC22A2 or SLC22A5 or SLC22A2.
- ATP [cytosol] + Cholesterol [cytosol] + H2O [cytosol] ⇌ ADP [cytosol] + Cholesterol [extracellular space] + H+ [cytosol] + Phosphate [cytosol]. cholesterol efflux (ATP depedent), encoded by ABCA1.
- Citrate [extracellular space] + 2 Sodium [extracellular space] ⇌ Citrate [cytosol] + 2 Sodium [cytosol]. citrate transport via sodium symport, encoded by SLC13A2.
- Citrate [extracellular space] + 4 Sodium [extracellular space] ⇌ Citrate [cytosol] + 4 Sodium [cytosol]. citrate transport via sodium symport, encoded by SLC13A5.
- clupanodonic acid [extracellular space] ⇌ clupanodonic acid [cytosol]. fatty acid transport via diffusion, no gene assigned.
- CO2 [extracellular space] ⇌ CO2 [cytosol]. CO2 transporter via diffusion, no gene assigned.
- Coumarin; 2H-1-Benzopyran-2-one [extracellular space] ⇌ Coumarin; 2H-1-Benzopyran-2-one [cytosol]. xenobiotic transport, no gene assigned.
- Carbon monoxide [cytosol] ⇌ Carbon monoxide [extracellular space]. CO transporter via diffusion, no gene assigned.
- Creatine [extracellular space] + 2 Sodium [extracellular space] ⇌ Creatine [cytosol] + 2 Sodium [cytosol]. Creatine transport (sodium symport) (2:1), encoded by SLC6A8 or SLC6A10P.
- Ceramide 1-phosphate [cytosol] ⇌ Ceramide 1-phosphate [extracellular space]. crmp hs transport, no gene assigned.
- Cytosine [extracellular space] ⇌ Cytosine [cytosol]. cytosine transport via facilated diffusion, encoded by SLC29A2.
- chondroitin sulfate A (GalNAc4S-GlcA) proteoglycan [Golgi apparatus] ⇌ chondroitin sulfate A (GalNAc4S-GlcA) proteoglycan [extracellular space]. chondroitin sulfate A transport, golgi to extracellular, no gene assigned.
- chondroitin sulfate B / dermatan sulfate (IdoA2S-GalNAc4S) proteoglycan [Golgi apparatus] ⇌ chondroitin sulfate B / dermatan sulfate (IdoA2S-GalNAc4S) proteoglycan [extracellular space]. chondroitin sulfate B transport, golgi to extracellular, no gene assigned.
- chondroitin sulfate C (GalNAc6S-GlcA) proteoglycan [Golgi apparatus] ⇌ chondroitin sulfate C (GalNAc6S-GlcA) proteoglycan [extracellular space]. chondroitin sulfate C transport, golgi to extracellular, no gene assigned.
- chondroitin sulfate D (GlcNAc6S-GlcA2S) proteoglycan [Golgi apparatus] ⇌ chondroitin sulfate D (GlcNAc6S-GlcA2S) proteoglycan [extracellular space]. chondroitin sulfate D transport, golgi to extracellular, no gene assigned.
- chondroitin sulfate E (GalNAc4,6diS-GlcA) proteoglycan [Golgi apparatus] ⇌ chondroitin sulfate E (GalNAc4,6diS-GlcA) proteoglycan [extracellular space]. chondroitin sulfate E transport, golgi to extracellular, no gene assigned.
- Hydrogen cyanide [extracellular space] ⇌ Hydrogen cyanide [cytosol]. Cyanide transport via diffusion (extracellular to cytosol), no gene assigned.
- Cytidine [extracellular space] ⇌ Cytidine [cytosol]. cytidine facilated transport in cytosol, encoded by SLC29A2 or SLC29A1.
- Cytidine [extracellular space] + Sodium [extracellular space] ⇌ Cytidine [cytosol] + Sodium [cytosol]. cytidine transport in via sodium symport, encoded by SLC28A1 or SLC28A1 or SLC28A3.
- Cytidine [extracellular space] + 2 Sodium [extracellular space] ⇌ Cytidine [cytosol] + 2 Sodium [cytosol]. cytidine transport (1:2 Na/cytd cotransport), encoded by SLC28A3.
- Deoxyadenosine [extracellular space] ⇌ Deoxyadenosine [cytosol]. deoxyadenosine transport via diffusion, no gene assigned.
- docosa-4,7,10,13,16-pentaenoic acid (n-6) [extracellular space] ⇌ docosa-4,7,10,13,16-pentaenoic acid (n-6) [cytosol]. fatty acid transport via diffusion, no gene assigned.
- Deoxycytidine [extracellular space] ⇌ Deoxycytidine [cytosol]. deoxycytidine transport via diffusion, no gene assigned.
- Debrisoquine c [extracellular space] ⇌ Debrisoquine c [cytosol]. debrisoquine uniport, encoded by SLC22A2 or SLC22A2.
- Chenodeoxyglycocholate [extracellular space] ⇌ Chenodeoxyglycocholate [cytosol]. bile acid intracellular transport, no gene assigned.
- Deoxyguanosine [extracellular space] ⇌ Deoxyguanosine [cytosol]. deoyguanosine transport via diffusion, no gene assigned.
- Dehydroascorbate [extracellular space] ⇌ Dehydroascorbate [cytosol]. dehydroascorbate transport (uniport), encoded by SLC2A3 or SLC2A1 or SLC2A4.
- Digalactosylceramidesulfate [cytosol] ⇌ Digalactosylceramidesulfate [extracellular space]. digalsgalside hs transport, no gene assigned.
- Deoxyinosine [extracellular space] ⇌ Deoxyinosine [cytosol]. deoxyinosine transport via diffusion, no gene assigned.
- dihomo-gamma-linolenic acid (n-6) [extracellular space] ⇌ dihomo-gamma-linolenic acid (n-6) [cytosol]. fatty acid transport via diffusion, no gene assigned.
- demethylated antipyrine [extracellular space] ⇌ demethylated antipyrine [cytosol]. xenobiotic transport, no gene assigned.
- 2,6 dimethylheptanoyl carnitine [cytosol] ⇌ 2,6 dimethylheptanoyl carnitine [extracellular space]. 2,6 dimethylheptanoyl carnitine transport, no gene assigned.
- Dopamine 3-O-sulfate [cytosol] ⇌ Dopamine 3-O-sulfate [extracellular space]. Dopamine 3-0-sulfate transport (diffusion), no gene assigned.
- Deoxyribose [extracellular space] ⇌ Deoxyribose [cytosol]. deoxyribose transport via diffusion, no gene assigned.
- Deoxyuridine [extracellular space] ⇌ Deoxyuridine [cytosol]. deoxyuridine transport via diffusion, no gene assigned.
- D-3-Amino-isobutanoate [cytosol] ⇌ D-3-Amino-isobutanoate [extracellular space]. D-3-amino-isobutyrate transport, no gene assigned.
- H+ [extracellular space] + D-Lactate [extracellular space] ⇌ H+ [cytosol] + D-Lactate [cytosol]. D-lactate transport via proton symport, encoded by SLC16A3 or SLC16A1 or SLC16A8 or SLC16A7.
- 8,9 epxoy aflatoxin B1 [extracellular space] ⇌ 8,9 epxoy aflatoxin B1 [cytosol]. xenobiotic transport, no gene assigned.
- hydroxylated ebastine [extracellular space] ⇌ hydroxylated ebastine [cytosol]. xenobiotic transport, no gene assigned.
- Ebastine c [extracellular space] ⇌ Ebastine c [cytosol]. xenobiotic transport, no gene assigned.
- eicosatetranoic acid [extracellular space] ⇌ eicosatetranoic acid [cytosol]. fatty acid transport via diffusion, no gene assigned.
- elaidic acid [extracellular space] ⇌ elaidic acid [cytosol]. fatty acid transport via diffusion, no gene assigned.
- ATP [cytosol] + 16-Glucuronide-estriol [cytosol] + H2O [cytosol] ⇌ ADP [cytosol] + 16-Glucuronide-estriol [extracellular space] + H+ [cytosol] + Phosphate [cytosol]. glucuronidated compound transport, encoded by ABCC1.
- ATP [cytosol] + estrone glucuronide [cytosol] + H2O [cytosol] ⇌ ADP [cytosol] + estrone glucuronide [extracellular space] + H+ [cytosol] + Phosphate [cytosol]. ABC transporter, encoded by ABCC3 or ABCC3 or ABCC3.
- Ethanol [extracellular space] ⇌ Ethanol [cytosol]. ethanol reversible transport, no gene assigned.
- Fe2+ [extracellular space] ⇌ Fe2+ [cytosol]. iron (II) transport, no gene assigned.
- D-Fructose [extracellular space] ⇌ D-Fructose [cytosol]. D-fructose transport in via uniport, encoded by SLC2A8 or SLC2A2 or SLC2A7 or SLC2A5 or SLC2A11.
- D-Fructose [extracellular space] + Sodium [extracellular space] ⇌ D-Fructose [cytosol] + Sodium [cytosol]. D-fructose transport  via sodium cotransport, encoded by SLC5A9.
- III3Fuc-nLc6Cer [extracellular space] ⇌ III3Fuc-nLc6Cer [cytosol]. blood group intracellular transport, no gene assigned.
- Lea glycolipid [extracellular space] ⇌ Lea glycolipid [cytosol]. blood group intracellular transport, no gene assigned.
- (Gal)2 (GalNAc)1 (Glc)1 (GlcNAc)1 (LFuc)2 (Cer)1 [extracellular space] ⇌ (Gal)2 (GalNAc)1 (Glc)1 (GlcNAc)1 (LFuc)2 (Cer)1 [cytosol]. blood group intracellular transport, no gene assigned.
- IV3-a-NeuAc,III3-a-Fuc-nLc4Cer [extracellular space] ⇌ IV3-a-NeuAc,III3-a-Fuc-nLc4Cer [cytosol]. blood group intracellular transport, no gene assigned.
- IV3-a-Neu5Ac,III4-a-Fuc-Lc4Cer [extracellular space] ⇌ IV3-a-Neu5Ac,III4-a-Fuc-Lc4Cer [cytosol]. blood group intracellular transport, no gene assigned.
- Ley glycolipid [extracellular space] ⇌ Ley glycolipid [cytosol]. blood group intracellular transport, no gene assigned.
- V3Fuc,III3Fuc-nLc6Cer [extracellular space] ⇌ V3Fuc,III3Fuc-nLc6Cer [cytosol]. blood group intracellular transport, no gene assigned.
- (Gal)4 (Glc)1 (GlcNAc)3 (LFuc)3 (Cer)1 [extracellular space] ⇌ (Gal)4 (Glc)1 (GlcNAc)3 (LFuc)3 (Cer)1 [cytosol]. blood group intracellular transport, no gene assigned.
- (Gal)3 (Glc)1 (GlcNAc)2 (LFuc)3 (Cer)1 [extracellular space] ⇌ (Gal)3 (Glc)1 (GlcNAc)2 (LFuc)3 (Cer)1 [cytosol]. blood group intracellular transport, no gene assigned.
- Leb glycolipid [extracellular space] ⇌ Leb glycolipid [cytosol]. blood group intracellular transport, no gene assigned.
- Lacto-N-fucopentaosyl III ceramide [extracellular space] ⇌ Lacto-N-fucopentaosyl III ceramide [cytosol]. blood group intracellular transport, no gene assigned.
- (Gal)3 (Glc)1 (GlcNAc)1 (LFuc)2 (Cer)1 [extracellular space] ⇌ (Gal)3 (Glc)1 (GlcNAc)1 (LFuc)2 (Cer)1 [cytosol]. blood group intracellular transport, no gene assigned.
- fucosyl galactosylgloboside (homo sapiens) [cytosol] ⇌ fucosyl galactosylgloboside (homo sapiens) [extracellular space]. fucgalgbside hs transport, no gene assigned.
- Gal-GlcNAc-Gal globoside (homo sapiens) [cytosol] ⇌ Gal-GlcNAc-Gal globoside (homo sapiens) [extracellular space]. galacglcgalgbside hs transport, no gene assigned.
- (Gal)3 (Glc)1 (GlcNAc)1 (LFuc)1 (Cer)1 [extracellular space] ⇌ (Gal)3 (Glc)1 (GlcNAc)1 (LFuc)1 (Cer)1 [cytosol]. blood group intracellular transport, no gene assigned.
- (Gal)4 (Glc)1 (GlcNAc)2 (LFuc)1 (Cer)1 [extracellular space] ⇌ (Gal)4 (Glc)1 (GlcNAc)2 (LFuc)1 (Cer)1 [cytosol]. blood group intracellular transport, no gene assigned.
- (Gal)6 (Glc)1 (GlcNAc)3 (LFuc)2 (Cer)1 [extracellular space] ⇌ (Gal)6 (Glc)1 (GlcNAc)3 (LFuc)2 (Cer)1 [cytosol]. blood group intracellular transport, no gene assigned.
- Gal-Gal-Gal-Gal-Gal-Glc-Cer (homo sapiens) [cytosol] ⇌ Gal-Gal-Gal-Gal-Gal-Glc-Cer (homo sapiens) [extracellular space]. galgalgalthcrm hs transport, no gene assigned.
- D-Galactose [extracellular space] ⇌ D-Galactose [cytosol]. galactose transport (uniport), encoded by SLC2A8 or SLC2A1 or SLC2A3 or SLC2A2 or SLC2A10.
- D-Galactose [extracellular space] + 2 H+ [extracellular space] ⇌ D-Galactose [cytosol] + 2 H+ [cytosol]. D-galactose transport  via proton symport, encoded by SLC5A1.
- D-Galactose [extracellular space] + Sodium [extracellular space] ⇌ D-Galactose [cytosol] + Sodium [cytosol]. galactose transport via sodium symport, encoded by SLC5A9.
- D-Galactose [extracellular space] + 2 Sodium [extracellular space] ⇌ D-Galactose [cytosol] + 2 Sodium [cytosol]. galactose transport via sodium symport, encoded by SLC5A1.
- D-Glucosamine [extracellular space] ⇌ D-Glucosamine [cytosol]. glucosamine transport (uniport), encoded by SLC2A1 or SLC2A4 or SLC2A2.
- globoside (homo sapiens) [cytosol] ⇌ globoside (homo sapiens) [extracellular space]. globoside transport, no gene assigned.
- GD1beta (homo sapiens) [cytosol] ⇌ GD1beta (homo sapiens) [extracellular space]. gd1b2 hs transport, no gene assigned.
- GD1c (homo sapiens) [cytosol] ⇌ GD1c (homo sapiens) [extracellular space]. gd1c hs  transport, no gene assigned.
- glycochenodeoxycholate [extracellular space] ⇌ glycochenodeoxycholate [cytosol]. bile acid intracellular transport, no gene assigned.
- D-Glucose [endoplasmic reticulum] ⇌ D-Glucose [extracellular space]. glucose transport via membrane vesicle, no gene assigned.
- D-Glucose [extracellular space] ⇌ D-Glucose [cytosol]. glucose transport (uniport), encoded by SLC2A11 or SLC2A4 or SLC2A9 or SLC2A12 or SLC2A1 or SLC2A6 or SLC2A8 or SLC2A2 or SLC2A7 or SLC2A9 or SLC2A14 or SLC2A3 or SLC2A10.
- D-Glucose [extracellular space] + 2 H+ [extracellular space] ⇌ D-Glucose [cytosol] + 2 H+ [cytosol]. D-glucose transport in via proton symport, encoded by SLC5A1.
- D-Glucose [extracellular space] + H+ [extracellular space] ⇌ D-Glucose [cytosol] + H+ [cytosol]. D-glucose transport in via proton symport, encoded by SLC5A2.
- D-Glucose [extracellular space] + Sodium [extracellular space] ⇌ D-Glucose [cytosol] + Sodium [cytosol]. glucose transport via sodium symport, encoded by SLC5A3 or SLC5A2 or SLC5A10 or SLC5A12 or SLC5A9.
- D-Glucose [extracellular space] + 2 Sodium [extracellular space] ⇌ D-Glucose [cytosol] + 2 Sodium [cytosol]. glucose transport via sodium symport, encoded by SLC5A1.
- Glycine betaine [extracellular space] + 2 Sodium [extracellular space] ⇌ Glycine betaine [cytosol] + 2 Sodium [cytosol]. Betaine transport (sodium symport) (2:1), encoded by SLC6A12.
- (S)-Glycerate [cytosol] ⇌ (S)-Glycerate [extracellular space]. L-glycerate export, no gene assigned.
- Glycerol [cytosol] ⇌ Glycerol [extracellular space]. glycerol transport via channel, no gene assigned.
- GP1c alpha (homo sapiens) [cytosol] ⇌ GP1c alpha (homo sapiens) [extracellular space]. gp1calpha hs transport, no gene assigned.
- GP1c (homo sapiens) [cytosol] ⇌ GP1c (homo sapiens) [extracellular space]. gp1c hs transport, no gene assigned.
- GQ1balpha (homo sapiens) [cytosol] ⇌ GQ1balpha (homo sapiens) [extracellular space]. gq1balpha hs transport, no gene assigned.
- GQ1b (homo sapiens) [cytosol] ⇌ GQ1b (homo sapiens) [extracellular space]. gq1b hs transport, no gene assigned.
- Guanosine [extracellular space] ⇌ Guanosine [cytosol]. guanosine facilated transport in cytosol, encoded by SLC29A2 or SLC29A1.
- Guanosine [extracellular space] + Sodium [extracellular space] ⇌ Guanosine [cytosol] + Sodium [cytosol]. guanosine transport in via sodium symport, encoded by SLC28A2 or SLC28A3.
- Guanosine [extracellular space] + 2 Sodium [extracellular space] ⇌ Guanosine [cytosol] + 2 Sodium [cytosol]. guanosine transport in via sodium (1:2) symport, encoded by SLC28A3.
- GT1a (homo sapiens) [cytosol] ⇌ GT1a (homo sapiens) [extracellular space]. gt1a hs transport, no gene assigned.
- Guanine [extracellular space] ⇌ Guanine [cytosol]. Guanine transport, encoded by SLC29A2.
- Hydrogen peroxide [extracellular space] ⇌ Hydrogen peroxide [cytosol]. hydrogen peroxide transport via diffusion, no gene assigned.
- H2O [extracellular space] ⇌ H2O [cytosol]. H2O transport via diffusion, encoded by SLC5A1.
- hydroxy coumarin [extracellular space] ⇌ hydroxy coumarin [cytosol]. xenobiotic transport, no gene assigned.
- Hexadecenoate (n-C16:1) [extracellular space] ⇌ Hexadecenoate (n-C16:1) [cytosol]. fatty acid transport via diffusion, no gene assigned.
- 4,17 dihydroxy estradiol [cytosol] ⇌ 4,17 dihydroxy estradiol [extracellular space]. hydroxylated estrogen derivative transport, no gene assigned.
- hexacosanoate (n-C26:0) [extracellular space] ⇌ hexacosanoate (n-C26:0) [cytosol]. fatty acid transport via diffusion, no gene assigned.
- L-Histidine [extracellular space] + Sodium [extracellular space] ⇌ L-Histidine [cytosol] + Sodium [cytosol]. L-histidine transport in via sodium symport, encoded by SLC6A14 or SLC38A2.
- H+ [cytosol] + L-Histidine [extracellular space] + 2 Sodium [extracellular space] ⇌ H+ [extracellular space] + L-Histidine [cytosol] + 2 Sodium [cytosol]. Histidine transport (Na, H coupled), encoded by SLC38A3.
- L-Histidine [extracellular space] ⇌ L-Histidine [cytosol]. L-histidine transport via diffusion (extracellular to cytosol), encoded by SLC38A4.
- L-Homoserine [extracellular space] + Sodium [extracellular space] ⇌ L-Homoserine [cytosol] + Sodium [cytosol]. L-homoserine via sodium symport, encoded by SLC7A1 or SLC7A3 or SLC7A2.
- 4-Hydroxyphenylacetate [cytosol] ⇌ 4-Hydroxyphenylacetate [extracellular space]. hydroxyphenylacetate transport via diffusion, no gene assigned.
- heptadecanoate [extracellular space] ⇌ heptadecanoate [cytosol]. fatty acid transport via diffusion, no gene assigned.
- heparan sulfate proteoglycan [Golgi apparatus] ⇌ heparan sulfate proteoglycan [extracellular space]. heparan sulfate transport, golgi to extracellular, no gene assigned.